Pathway: DNA replication - Methanosarcina mazei Go1
KEGG pathway mma03030
Organism: Methanosarcina mazei Go1 (Prokaryotes > Archaea > Methanobacteriota > Methanosarcina)
The steps and any description are KEGG's general ones. This genome's genes are matched to them by orthology.
Class: Genetic Information Processing > Replication and repair

A complex network of interacting proteins and enzymes is required for DNA replication. Generally, DNA replication follows a multistep enzymatic pathway. At the DNA replication fork, a DNA helicase (DnaB or MCM complex) precedes the DNA synthetic machinery and unwinds the duplex parental DNA in cooperation with the SSB or RPA. On the leading strand, replication occurs continuously in a 5 to 3 direction, whereas on the lagging strand, DNA replication occurs discontinuously by synthesis and joining of short Okazaki fragments. In prokaryotes, the leading strand replication apparatus consists of a DNA polymerase (pol III core), a sliding clamp (beta), and a clamp loader (gamma delta complex). The DNA primase (DnaG) is needed to form RNA primers. Normally, during replication of the lagging-strand DNA template, an RNA primer is removed either by an RNase H or by the 5 to 3 exonuclease activity of DNA pol I, and the DNA ligase joins the Okazaki fragments. In eukaryotes, three DNA polymerases (alpha, delta, and epsilon) have been identified. DNA primase forms a permanent complex with DNA polymerase alpha. PCNA and RFC function as a clamp and a clamp loader. FEN 1 and RNase H1 remove the RNA from the Okazaki fragments and DNA ligase I joins the DNA.

Genes:
* MM_1295: DNA primase [K02316; EC 2.7.7.101]
* hhI (MM_2814): Ribonuclease [K03470; EC 3.1.26.4]
* MM_2004: DNA polymerase delta catalytic subunit [K02319; EC 2.7.7.7]
* MM_1345: DNA polymerase II small subunit [K02323; EC 2.7.7.7]
* MM_1246: DNA polymerase II large subunit [K02322; EC 2.7.7.7]
* MM_1836: cell division control protein [K10726; EC 5.6.2.3]
* MM_1811: DNA primase small subunit [K02683; EC 2.7.7.102]
* MM_1396: conserved protein [K18882]
* MM_1299: Replication factor-A protein [K07466]
* MM_1397: DNA polymerase sliding clamp [K04802]
* MM_1821: replication factor
